One subsystem of Generated by homology with MetaCyc database (JunGeng/Microbiota-D3), a genome-scale metabolic model of Roseburia intestinalis: 3 reactions and 3 genes.

- carbamoyl phosphate + L-ornithine ⇌ L-citrulline + H+ + phosphate in the system. L-ornithine carbamoyltransferase;ornithine carbamoyltransferase, catabolic (EC 2.1.3.3), encoded by WP_022111725.1.
- ATP + L-aspartate + L-citrulline → AMP + L-arginino-succinate + diphosphate + H+ in the system. arginosuccinate synthetase;argininosuccinate synthase (EC 6.3.4.5), encoded by WP_006858406.1.
- L-arginino-succinate ⇌ L-arginine + fumarate in the system. argininosuccinate lyase;argininosuccinase (EC 4.3.2.1), encoded by WP_006858737.1.

Genes: WP_006858406.1, WP_006858737.1, WP_022111725.1

Subsystem: urea cycle